A KEGG organism pathway
Organism: Acetobacter aceti (Prokaryotes > Bacteria > Alphaproteobacteria > Acetobacter) (part 6 of 6)
Projected from a reference pathway through KEGG orthologs, so not all of it need apply to this organism.

Further reactions
  Methylamine <=> Formaldehyde. Methylamine + H2O + 2 Amicyanin <=> Formaldehyde + Ammonia + 2 Reduced amicyanin + 2 H+ (R00606, EC 1.4.9.1). Catalysed by methylamine dehydrogenase light chain: A0U92_10600; methylamine dehydrogenase heavy chain: A0U92_10615.
  S-(Hydroxymethyl)glutathione <=> S-Formylglutathione. S-(Hydroxymethyl)glutathione + NAD+ <=> S-Formylglutathione + NADH + H+ (R06983, EC 1.1.1.284). Catalysed by S-(hydroxymethyl)glutathione dehydrogenase / alcohol dehydrogenase: A0U92_04530.
  S-Formylglutathione <=> Formate. S-Formylglutathione + H2O <=> Formate + Glutathione (R00527, EC 3.1.2.12). Catalysed by S-formylglutathione hydrolase: A0U92_04535.
  Methylamine <=> N-Methyl-L-glutamate. Methylamine + L-Glutamate <=> Ammonia + N-Methyl-L-glutamate (R01586, EC 2.1.1.21). Catalysed by methylamine---glutamate N-methyltransferase subunit A: A0U92_02385; methylamine---glutamate N-methyltransferase subunit B: A0U92_02380; methylamine---glutamate N-methyltransferase subunit C: A0U92_02375.
  N-Methyl-L-glutamate <=> Formaldehyde. N-Methyl-L-glutamate + Acceptor + H2O <=> L-Glutamate + Formaldehyde + Reduced acceptor (R00609, EC 1.5.99.5). Catalysed by methylglutamate dehydrogenase subunit A: A0U92_02400; methylglutamate dehydrogenase subunit B: A0U92_02405; methylglutamate dehydrogenase subunit C: A0U92_02410; methylglutamate dehydrogenase subunit D: A0U92_02415.
  Trimethylamine <=> Trimethylamine N-oxide. Trimethylamine + NADPH + H+ + Oxygen <=> Trimethylamine N-oxide + NADP+ + H2O (R05623, EC 1.14.13.148). Catalysed by trimethylamine monooxygenase: A0U92_02465.
  Molybdoenzyme molybdenum cofactor <=> Guanylyl molybdenum cofactor. Molybdoenzyme molybdenum cofactor + GTP <=> Guanylyl molybdenum cofactor + Diphosphate (R11581, EC 2.7.7.77). Catalysed by molybdenum cofactor guanylyltransferase: A0U92_09605.
  Molybdoenzyme molybdenum cofactor <=> Cytidylyl molybdenum cofactor. Molybdoenzyme molybdenum cofactor + CTP <=> Cytidylyl molybdenum cofactor + Diphosphate (R11582, EC 2.7.7.76). Catalysed by molybdenum cofactor cytidylyltransferase: A0U92_06165.
  5-Oxoproline <=> L-Glutamate. ATP + 5-Oxoproline + 2 H2O <=> ADP + Orthophosphate + L-Glutamate (R00251, EC 3.5.2.9). Catalysed by 5-oxoprolinase (ATP-hydrolysing) subunit A: A0U92_14710; 5-oxoprolinase (ATP-hydrolysing) subunit B: A0U92_14700; 5-oxoprolinase (ATP-hydrolysing) subunit C: A0U92_14705.
  Propanoate <=> Propanoyl-CoA. ATP + Propanoate + CoA <=> AMP + Diphosphate + Propanoyl-CoA (R00925, EC 6.2.1.1). Catalysed by acetyl-CoA synthetase: A0U92_03015, A0U92_06760.
  myo-Inositol 4-phosphate <=> myo-Inositol. myo-Inositol 4-phosphate + H2O <=> myo-Inositol + Orthophosphate (R01186, EC 3.1.3.25). Catalysed by myo-inositol-1(or 4)-monophosphatase: A0U92_08565, A0U92_14050.
  4-Aminobutyraldehyde <=> 4-Aminobutanoate. 4-Aminobutyraldehyde + NAD+ + H2O <=> 4-Aminobutanoate + NADH + H+ (R02549, EC 1.2.1.19). Catalysed by aminobutyraldehyde dehydrogenase: A0U92_01470.
  3,4-Dihydroxymandelaldehyde <=> 3,4-Dihydroxyphenylethyleneglycol. 3,4-Dihydroxyphenylethyleneglycol + NAD+ <=> 3,4-Dihydroxymandelaldehyde + NADH + H+ (R04880, EC 1.1.1.1). Catalysed by S-(hydroxymethyl)glutathione dehydrogenase / alcohol dehydrogenase: A0U92_04530; alcohol dehydrogenase, propanol-preferring: A0U92_02260, A0U92_05840, A0U92_07920.
  Creatinine <=> Creatine. Creatinine + H2O <=> Creatine (R01884, EC 3.5.2.10). Catalysed by creatinine amidohydrolase: A0U92_10105, A0U92_13515.
  Creatinine <=> N-Methylhydantoin. Creatinine + H2O <=> N-Methylhydantoin + Ammonia (R02922, EC 3.5.4.21). Catalysed by cytosine/creatinine deaminase: A0U92_06180.
  N-Methylhydantoin <=> N-Carbamoylsarcosine. ATP + N-Methylhydantoin + 2 H2O <=> ADP + Orthophosphate + N-Carbamoylsarcosine (R03187, EC 3.5.2.14). Catalysed by N-methylhydantoinase A: A0U92_14665, A0U92_14735; N-methylhydantoinase B: A0U92_14655, A0U92_14740.
  L-Glutamate 5-semialdehyde <=> L-Glutamate. L-Glutamate 5-semialdehyde + NAD+ + H2O <=> L-Glutamate + NADH + H+ (R00245, EC 1.2.1.88). Catalysed by RHH-type transcriptional regulator, proline utilization regulon repressor / proline dehydrogenase / delta 1-pyrroline-5-carboxylate dehydrogenase: putA.
  3'-Phosphoadenylyl sulfate <=> Adenylyl sulfate. 3'-Phosphoadenylyl sulfate + H2O <=> Adenylyl sulfate + Orthophosphate (R00508, EC 3.1.3.7). Catalysed by 3'(2'), 5'-bisphosphate nucleotidase: A0U92_15630.
  UDP-L-arabinose <=> UDP-L-arabinofuranose (R09009, EC 5.4.99.9). Catalysed by UDP-galactopyranose mutase: A0U92_13470.
  sn-Glycerol 3-phosphate <=> Glycerone phosphate. sn-Glycerol 3-phosphate + NAD+ <=> Glycerone phosphate + NADH + H+ (R00842, EC 1.1.1.94). Catalysed by glycerol-3-phosphate dehydrogenase (NAD(P)+): A0U92_05590.
  sn-Glycerol 3-phosphate <=> Glycerone phosphate. sn-Glycerol 3-phosphate + NADP+ <=> Glycerone phosphate + NADPH + H+ (R00844, EC 1.1.1.94). Catalysed by glycerol-3-phosphate dehydrogenase (NAD(P)+): A0U92_05590.
  sn-Glycerol 3-phosphate <=> Glycerol. ATP + Glycerol <=> ADP + sn-Glycerol 3-phosphate (R00847, EC 2.7.1.30). Catalysed by glycerol kinase: A0U92_10690, A0U92_14190.
  sn-Glycerol 3-phosphate <=> Glycerone phosphate. sn-Glycerol 3-phosphate + FAD <=> Glycerone phosphate + FADH2 (R00848, EC 1.1.5.3). Catalysed by glycerol-3-phosphate dehydrogenase: A0U92_10700, A0U92_14200.
  sn-Glycerol 3-phosphate <=> 1-Acyl-sn-glycerol 3-phosphate. Acyl phosphate + sn-Glycerol 3-phosphate <=> 1-Acyl-sn-glycerol 3-phosphate + Orthophosphate (R12241, EC 2.3.1.275). Catalysed by acyl phosphate:glycerol-3-phosphate acyltransferase: A0U92_09335.
  1,2-Diacyl-sn-glycerol <=> Phosphatidate. ATP + 1,2-Diacyl-sn-glycerol <=> ADP + Phosphatidate (R02240, EC 2.7.1.107). Catalysed by diacylglycerol kinase (ATP): A0U92_02290.
  N-Acetyl-D-glucosamine 6-phosphate <=> D-Glucosamine 6-phosphate. N-Acetyl-D-glucosamine 6-phosphate + H2O <=> D-Glucosamine 6-phosphate + Acetate (R02059, EC 3.5.1.25). Catalysed by N-acetylglucosamine-6-phosphate deacetylase: A0U92_16670.
  N-Acetyl-D-glucosamine 6-phosphate <=> N-Acetylmuramic acid 6-phosphate. (R)-Lactate + N-Acetyl-D-glucosamine 6-phosphate <=> N-Acetylmuramic acid 6-phosphate + H2O (R08555, EC 4.2.1.126). Catalysed by N-acetylmuramic acid 6-phosphate etherase: A0U92_08450.
  3-(Methylthio)propanoate <=> 1,2-Dihydroxy-5-(methylthio)pent-1-en-3-one. 1,2-Dihydroxy-5-(methylthio)pent-1-en-3-one + Oxygen <=> 3-(Methylthio)propanoate + Formate + CO (R07363, EC 1.13.11.53). Catalysed by 1,2-dihydroxy-3-keto-5-methylthiopentene dioxygenase: A0U92_00765.
  Globotriaosylceramide <=> Globoside. H2O + Globoside <=> N-Acetyl-D-galactosamine + Globotriaosylceramide (R05963, EC 3.2.1.52). Catalysed by hexosaminidase: A0U92_03840.
  GM3 <=> GM2. GM2 + H2O <=> GM3 + N-Acetyl-D-galactosamine (R06004, EC 3.2.1.52). Catalysed by hexosaminidase: A0U92_03840.
  Ethanolamine <=> Acetaldehyde. Ethanolamine <=> Acetaldehyde + Ammonia (R00749, EC 4.3.1.7). Catalysed by ethanolamine ammonia-lyase large subunit: A0U92_01625, A0U92_02435; ethanolamine ammonia-lyase small subunit: A0U92_01620; ethanolamine utilization protein EutA: A0U92_02440.
  CDP-diacylglycerol + Phosphatidylglycerol <=> Cardiolipin. Phosphatidylglycerol + CDP-diacylglycerol <=> Cardiolipin + CMP (R02030, EC 2.7.8.41). Catalysed by cardiolipin synthase (CMP-forming): A0U92_13245.
  Cardiolipin <=> Phosphatidylglycerol. 2 Phosphatidylglycerol <=> Cardiolipin + Glycerol (R07390, EC 2.7.8.-). Catalysed by cardiolipin synthase A/B: A0U92_01015, A0U92_04135.
  D-Glucose 6-phosphate <=> D-Glucose. ATP + D-Glucose <=> ADP + D-Glucose 6-phosphate (R00299, EC 2.7.1.2). Catalysed by glucokinase: A0U92_06500.
  D-Glucose 6-phosphate <=> D-Fructose 6-phosphate (R00771, EC 5.3.1.9). Catalysed by transaldolase / glucose-6-phosphate isomerase: A0U92_11630.
  Lactosylceramide sulfate <=> Gangliotriaosylceramide-II3 sulfate. Gangliotriaosylceramide-II3 sulfate + H2O <=> Lactosylceramide sulfate + N-Acetyl-D-galactosamine (R12963, EC 3.2.1.52). Catalysed by hexosaminidase: A0U92_03840.
  Glutathione <=> Cys-Gly. Glutathione + H2O <=> Cys-Gly + L-Glutamate (R00494, EC 3.4.19.13). Catalysed by gamma-glutamyltranspeptidase / glutathione hydrolase: ggt (A0U92_09990), A0U92_11340.
  Cys-Gly <=> Glycine + L-Cysteine. Cys-Gly + H2O <=> L-Cysteine + Glycine (R00899, EC 3.4.11.1). Catalysed by leucyl aminopeptidase: A0U92_12050, A0U92_15615.
  Glutathione <=> (5-L-Glutamyl)-L-amino acid. Glutathione + L-Amino acid <=> Cys-Gly + (5-L-Glutamyl)-L-amino acid (R01262, EC 2.3.2.2). Catalysed by gamma-glutamyltranspeptidase / glutathione hydrolase: ggt, A0U92_11340.
  Glutathione <=> R-S-Glutathione. RX + Glutathione <=> Halide + R-S-Glutathione (R03522, EC 2.5.1.18). Catalysed by glutathione S-transferase: A0U92_03060, A0U92_06030, A0U92_06185, A0U92_07865, A0U92_16495.
  R-S-Glutathione <=> R-S-Cysteinylglycine. R-S-Glutathione + H2O <=> R-S-Cysteinylglycine + L-Glutamate (R03916, EC 2.3.2.2). Catalysed by gamma-glutamyltranspeptidase / glutathione hydrolase: ggt, A0U92_11340.
  R-S-Cysteinylglycine <=> S-Substituted L-cysteine. R-S-Cysteinylglycine + H2O <=> S-Substituted L-cysteine + Glycine (R04951, EC 3.4.11.1). Catalysed by leucyl aminopeptidase: A0U92_12050, A0U92_15615.
  Glutathione disulfide <=> Glutathione. 2 Glutathione + NADP+ <=> Glutathione disulfide + NADPH + H+ (R00115, EC 1.8.1.7). Catalysed by glutathione reductase (NADPH): A0U92_04275.
  Glutathione disulfide <=> Glutathione. Hydrogen peroxide + 2 Glutathione <=> Glutathione disulfide + 2 H2O (R00274, EC 1.11.1.9). Catalysed by glutathione peroxidase: A0U92_05110.
  Nitroalkane <=> Nitrite. Ethylnitronate + Oxygen + Reduced FMN <=> Acetaldehyde + Nitrite + FMN + H2O (R00025, EC 1.13.12.16). Catalysed by nitronate monooxygenase: A0U92_00335.
  Peptide <=> L-Proline. Peptide + H2O <=> L-Proline + Peptide (R00135, EC 3.4.11.5). Catalysed by proline iminopeptidase: A0U92_05525.
  4-Hydroxy-2-oxoglutarate <=> Glyoxylate. 4-Hydroxy-2-oxoglutarate <=> Pyruvate + Glyoxylate (R00470, EC 4.1.3.42). Catalysed by 2-dehydro-3-deoxyphosphogluconate aldolase / (4S)-4-hydroxy-2-oxoglutarate aldolase: A0U92_03325.
  Formamide <=> Ammonia. Formamide + H2O <=> Formate + Ammonia (R00524, EC 3.5.1.49). Catalysed by formamidase: amiF (A0U92_16260).
  ITP <=> IMP. ITP + H2O <=> IMP + Diphosphate (R00720, EC 3.6.1.66). Catalysed by XTP/dITP diphosphohydrolase: A0U92_01185; nucleoside triphosphate diphosphatase: A0U92_11045.
  ITP <=> IDP. ATP + IDP <=> ADP + ITP (R00722, EC 2.7.4.6). Catalysed by nucleoside-diphosphate kinase: ndk.
  Ethanol <=> Acetaldehyde. Ethanol + NAD+ <=> Acetaldehyde + NADH + H+ (R00754, EC 1.1.1.1). Catalysed by S-(hydroxymethyl)glutathione dehydrogenase / alcohol dehydrogenase: A0U92_04530; alcohol dehydrogenase, propanol-preferring: A0U92_02260, A0U92_05840, A0U92_07920.
  2-(alpha-Hydroxyethyl)thiamine diphosphate <=> Acetaldehyde. Acetaldehyde + Thiamin diphosphate <=> 2-(alpha-Hydroxyethyl)thiamine diphosphate (R00755, EC 4.1.1.1). Catalysed by pyruvate decarboxylase: A0U92_04655.
  Dolichyl phosphate D-mannose <=> GDP-mannose + Dolichyl phosphate. GDP-mannose + Dolichyl phosphate <=> GDP + Dolichyl phosphate D-mannose (R01009, EC 2.4.1.83). Catalysed by dolichol-phosphate mannosyltransferase: A0U92_11845.
  ADP-ribose <=> D-Ribose 5-phosphate. ADP-ribose + H2O <=> AMP + D-Ribose 5-phosphate (R01054, EC 3.6.1.13, 3.6.1.-). Catalysed by ADP-ribose diphosphatase: A0U92_13480.
  Acyl-[acyl-carrier protein] <=> trans-2,3-Dehydroacyl-[acyl-carrier protein]. Acyl-[acyl-carrier protein] + NADP+ <=> trans-2,3-Dehydroacyl-[acyl-carrier protein] + NADPH + H+ (R01404, EC 1.3.1.10). Catalysed by enoyl-[acyl-carrier protein] reductase I: A0U92_05480.
  5-Methylcytosine <=> Thymine. 5-Methylcytosine + H2O <=> Thymine + Ammonia (R01411, EC 3.5.4.1). Catalysed by cytosine/creatinine deaminase: A0U92_06180.
  D-Xylonolactone <=> D-Xylonate. D-Xylonolactone + H2O <=> D-Xylonate (R02427, EC 3.1.1.110). Catalysed by xylono-1,5-lactonase: A0U92_01990.
  Cob(I)alamin <=> Cobamide coenzyme. ATP + Cob(I)alamin <=> Triphosphate + Cobamide coenzyme (R01492, EC 2.5.1.17). Catalysed by cob(I)alamin adenosyltransferase: A0U92_12295; cob(I)alamin adenosyltransferase: A0U92_00715.
  Pyridoxal <=> Pyridoxamine. Pyridoxamine + H2O + Oxygen <=> Pyridoxal + Ammonia + Hydrogen peroxide (R01710, EC 1.4.3.5). Catalysed by pyridoxamine 5'-phosphate oxidase: A0U92_05475.
  Pyridoxal <=> Pyridoxine. Pyridoxine + Oxygen <=> Pyridoxal + Hydrogen peroxide (R01711, EC 1.4.3.5). Catalysed by pyridoxamine 5'-phosphate oxidase: A0U92_05475.
  (R)-S-Lactoylglutathione <=> (R)-Lactate. (R)-S-Lactoylglutathione + H2O <=> Glutathione + (R)-Lactate (R01736, EC 3.1.2.6). Catalysed by hydroxyacylglutathione hydrolase: A0U92_04780, A0U92_06150.
  2-Keto-D-gluconic acid <=> D-Gluconic acid. D-Gluconic acid + FAD <=> 2-Keto-D-gluconic acid + FADH2 (R01741, EC 1.1.99.3). Catalysed by gluconate 2-dehydrogenase alpha chain: A0U92_13975, A0U92_15160; gluconate 2-dehydrogenase gamma chain: A0U92_13980, A0U92_15165.
  O-Acetyl-L-homoserine <=> L-Homoserine. Acetyl-CoA + L-Homoserine <=> CoA + O-Acetyl-L-homoserine (R01776, EC 2.3.1.31). Catalysed by homoserine O-acetyltransferase/O-succinyltransferase: metX.
  Quinate <=> 3-Dehydroquinate. Quinate + PQQ <=> PQQH2 + 3-Dehydroquinate (R01873, EC 1.1.5.8). Catalysed by quinate dehydrogenase (quinone): A0U92_00185.
  D-Glucosamine <=> D-Glucosamine 6-phosphate. ATP + D-Glucosamine <=> ADP + D-Glucosamine 6-phosphate (R01961, EC 2.7.1.8). Catalysed by glucosamine kinase: A0U92_16780.
  Nicotinamide D-ribonucleotide <=> NAD+. NAD+ + H2O <=> AMP + Nicotinamide D-ribonucleotide (R00103, EC 3.6.1.9). Catalysed by nucleoside triphosphate diphosphatase: A0U92_11045.
  Nicotinamide D-ribonucleotide <=> NAD+. ATP + Nicotinamide D-ribonucleotide <=> Diphosphate + NAD+ (R00137, EC 2.7.7.18). Catalysed by nicotinate-nucleotide adenylyltransferase: A0U92_10170.
  Nicotinamide D-ribonucleotide <=> Nicotinate D-ribonucleotide. Nicotinamide D-ribonucleotide + H2O <=> Nicotinate D-ribonucleotide + Ammonia (R02322, EC 3.5.1.42). Catalysed by nicotinamide-nucleotide amidase: A0U92_10020.
  Deoxycytidine <=> Deoxyuridine. Deoxycytidine + H2O <=> Deoxyuridine + Ammonia (R02485, EC 3.5.4.5). Catalysed by cytidine deaminase: A0U92_07475.
  (R)-Lactaldehyde <=> Methylglyoxal. (R)-Lactaldehyde + NAD+ <=> Methylglyoxal + NADH + H+ (R02527, EC 1.1.1.79). Catalysed by glyoxylate/hydroxypyruvate reductase: A0U92_11415.
  (R)-S-Lactoylglutathione <=> Methylglyoxal. (R)-S-Lactoylglutathione <=> Glutathione + Methylglyoxal (R02530, EC 4.4.1.5). Catalysed by lactoylglutathione lyase: A0U92_07495, A0U92_12135.
  beta-D-Fructose 6-phosphate <=> alpha-D-Glucose 6-phosphate. alpha-D-Glucose 6-phosphate <=> beta-D-Fructose 6-phosphate (R02740, EC 5.3.1.9). Catalysed by transaldolase / glucose-6-phosphate isomerase: A0U92_11630.
  3-Oxoacyl-[acyl-carrier protein] <=> (3R)-3-Hydroxyacyl-[acyl-carrier protein]. (3R)-3-Hydroxyacyl-[acyl-carrier protein] + NADP+ <=> 3-Oxoacyl-[acyl-carrier protein] + NADPH + H+ (R02767, EC 1.1.1.100). Catalysed by 3-oxoacyl-[acyl-carrier protein] reductase: A0U92_06290, A0U92_10110, A0U92_11005, A0U92_15805.
  (3R)-3-Hydroxyacyl-[acyl-carrier protein] <=> trans-2,3-Dehydroacyl-[acyl-carrier protein]. (3R)-3-Hydroxyacyl-[acyl-carrier protein] <=> trans-2,3-Dehydroacyl-[acyl-carrier protein] + H2O (R10208, EC 4.2.1.59). Catalysed by 3-hydroxyacyl-[acyl-carrier-protein] dehydratase: A0U92_12155.
  UDP-N-acetylmuramoyl-L-alanine <=> UDP-N-acetylmuramoyl-L-alanyl-D-glutamate. ATP + UDP-N-acetylmuramoyl-L-alanine + D-Glutamate <=> ADP + Orthophosphate + UDP-N-acetylmuramoyl-L-alanyl-D-glutamate (R02783, EC 6.3.2.9). Catalysed by UDP-N-acetylmuramoylalanine--D-glutamate ligase: A0U92_04015.
  UDP-N-acetylmuramoyl-L-alanyl-gamma-D-glutamyl-L-lysine <=> UDPMurNAc(oyl-L-Ala-D-gamma-Glu-L-Lys-D-Ala-D-Ala). ATP + UDP-N-acetylmuramoyl-L-alanyl-gamma-D-glutamyl-L-lysine + D-Alanyl-D-alanine <=> ADP + Orthophosphate + UDPMurNAc(oyl-L-Ala-D-gamma-Glu-L-Lys-D-Ala-D-Ala) (R04573, EC 6.3.2.10). Catalysed by UDP-N-acetylmuramoyl-tripeptide--D-alanyl-D-alanine ligase: A0U92_04025.
  UDPMurNAc(oyl-L-Ala-D-gamma-Glu-L-Lys-D-Ala-D-Ala) <=> MurAc(oyl-L-Ala-D-gamma-Glu-L-Lys-D-Ala-D-Ala)-diphospho-undecaprenol. UDPMurNAc(oyl-L-Ala-D-gamma-Glu-L-Lys-D-Ala-D-Ala) + di-trans,poly-cis-Undecaprenyl phosphate <=> UMP + MurAc(oyl-L-Ala-D-gamma-Glu-L-Lys-D-Ala-D-Ala)-diphospho-undecaprenol (R05629, EC 2.7.8.13). Catalysed by phospho-N-acetylmuramoyl-pentapeptide-transferase: mraY.
  MurAc(oyl-L-Ala-D-gamma-Glu-L-Lys-D-Ala-D-Ala)-diphospho-undecaprenol <=> Undecaprenyl-diphospho-N-acetylmuramoyl-(N-acetylglucosamine)-L-alanyl-gamma-D-glutamyl-L-lysyl-D-alanyl-D-alanine. MurAc(oyl-L-Ala-D-gamma-Glu-L-Lys-D-Ala-D-Ala)-diphospho-undecaprenol + UDP-N-acetyl-alpha-D-glucosamine <=> Undecaprenyl-diphospho-N-acetylmuramoyl-(N-acetylglucosamine)-L-alanyl-gamma-D-glutamyl-L-lysyl-D-alanyl-D-alanine + UDP (R05662, EC 2.4.1.227). Catalysed by UDP-N-acetylglucosamine--N-acetylmuramyl-(pentapeptide) pyrophosphoryl-undecaprenol N-acetylglucosamine transferase: A0U92_04005.
  XTP <=> Xanthosine 5'-phosphate. XTP + H2O <=> Xanthosine 5'-phosphate + Diphosphate (R02720, EC 3.6.1.66). Catalysed by XTP/dITP diphosphohydrolase: A0U92_01185.
  Pantetheine <=> Pantetheine 4'-phosphate. ATP + Pantetheine <=> ADP + Pantetheine 4'-phosphate (R02971, EC 2.7.1.33). Catalysed by type III pantothenate kinase: A0U92_11120.
  UDP-N-acetylmuramoyl-L-alanine <=> UDP-N-acetylmuramate. ATP + UDP-N-acetylmuramate + L-Alanine <=> ADP + Orthophosphate + UDP-N-acetylmuramoyl-L-alanine (R03193, EC 6.3.2.8). Catalysed by UDP-N-acetylmuramate--alanine ligase: murC (A0U92_04000).
  3-Hydroxyphenylacetate <=> 3,4-Dihydroxyphenylacetate. 3-Hydroxyphenylacetate + Oxygen + NADH + H+ <=> 3,4-Dihydroxyphenylacetate + NAD+ + H2O (R03299, EC 1.14.14.9). Catalysed by 4-hydroxyphenylacetate 3-monooxygenase: A0U92_02580.
  2',3'-Cyclic AMP <=> 3'-AMP. 2',3'-Cyclic AMP + H2O <=> 3'-AMP (R03537, EC 3.1.4.16). Catalysed by 2',3'-cyclic-nucleotide 2'-phosphodiesterase / 3'-nucleotidase: A0U92_13215; 2',3'-cyclic-nucleotide 2'-phosphodiesterase: A0U92_08600.
  3'-AMP <=> Adenosine. 3'-AMP + H2O <=> Adenosine + Orthophosphate (R01562, EC 3.1.3.6). Catalysed by 2',3'-cyclic-nucleotide 2'-phosphodiesterase / 3'-nucleotidase: A0U92_13215.
  2',3'-Cyclic UMP <=> 3'-UMP. 2',3'-Cyclic UMP + H2O <=> 3'-UMP (R03538, EC 3.1.4.16). Catalysed by 2',3'-cyclic-nucleotide 2'-phosphodiesterase / 3'-nucleotidase: A0U92_13215; 2',3'-cyclic-nucleotide 2'-phosphodiesterase: A0U92_08600.
  3'-UMP <=> Uridine. 3'-UMP + H2O <=> Uridine + Orthophosphate (R01877, EC 3.1.3.6). Catalysed by 2',3'-cyclic-nucleotide 2'-phosphodiesterase / 3'-nucleotidase: A0U92_13215.
  Carbamate <=> Carbamoyl phosphate. ATP + Carbamate <=> ADP + Carbamoyl phosphate (R01395, EC 6.3.5.5). Catalysed by carbamoyl-phosphate synthase large subunit: A0U92_10145; carbamoyl-phosphate synthase small subunit: A0U92_10135.
  L-Selenocysteine <=> L-Alanine + Hydrogen selenide. L-Selenocysteine + Reduced acceptor <=> Hydrogen selenide + L-Alanine + Acceptor (R03599, EC 4.4.1.16). Catalysed by cysteine desulfurase / selenocysteine lyase: A0U92_02095.
  Phylloquinone <=> Phylloquinol. Phylloquinone + NADH + H+ <=> Phylloquinol + NAD+ (R03816, EC 1.6.5.2). Catalysed by NAD(P)H dehydrogenase (quinone): A0U92_03075; NAD(P)H dehydrogenase (quinone): A0U92_03030.
  Glutaminyl-tRNA <=> L-Glutamyl-tRNA(Gln). Glutaminyl-tRNA + L-Glutamate + Orthophosphate + ADP <=> L-Glutamyl-tRNA(Gln) + L-Glutamine + ATP + H2O (R03905, EC 6.3.5.7). Catalysed by aspartyl-tRNA(Asn)/glutamyl-tRNA(Gln) amidotransferase subunit A: A0U92_02540, gatA (A0U92_06665); aspartyl-tRNA(Asn)/glutamyl-tRNA(Gln) amidotransferase subunit B: gatB (A0U92_06660); aspartyl-tRNA(Asn)/glutamyl-tRNA(Gln) amidotransferase subunit C: A0U92_06670.
  2',3'-Cyclic CMP <=> 3'-CMP. 2',3'-Cyclic CMP + H2O <=> 3'-CMP (R03929, EC 3.1.4.16). Catalysed by 2',3'-cyclic-nucleotide 2'-phosphodiesterase / 3'-nucleotidase: A0U92_13215; 2',3'-cyclic-nucleotide 2'-phosphodiesterase: A0U92_08600.
  3'-CMP <=> Cytidine. 3'-CMP + H2O <=> Cytidine + Orthophosphate (R02370, EC 3.1.3.6). Catalysed by 2',3'-cyclic-nucleotide 2'-phosphodiesterase / 3'-nucleotidase: A0U92_13215.
  Chloranil <=> Tetrachlorohydroquinone. Tetrachlorohydroquinone + NAD+ <=> Chloranil + NADH + H+ (R11585, EC 1.1.1.404). Catalysed by tetrachlorobenzoquinone reductase: A0U92_13920.
  Globoside <=> alpha-D-Galactosyl-(1->4)-beta-D-galactosyl-(1->4)-beta-D-glucosyl-(1<->1)-ceramide. alpha-D-Galactosyl-(1->4)-beta-D-galactosyl-(1->4)-beta-D-glucosyl-(1<->1)-ceramide + N-Acetyl-D-galactosamine <=> Globoside + H2O (R04184, EC 3.2.1.52). Catalysed by hexosaminidase: A0U92_03840.
  O-1-Alk-1-enyl-2-acyl-sn-glycero-3-phosphoethanolamine <=> 1-Alkenyl-2-acylglycerol. O-1-Alk-1-enyl-2-acyl-sn-glycero-3-phosphoethanolamine + H2O <=> 1-Alkenyl-2-acylglycerol + Ethanolamine phosphate (R07381, EC 3.1.4.3). Catalysed by phospholipase C: A0U92_01810, A0U92_07195, A0U92_14215.
  N-Acetyl-D-galactosaminyl-(N-acetylneuraminyl)-D-galactosyl-D-glucosylceramide <=> GM3. N-Acetyl-D-galactosaminyl-(N-acetylneuraminyl)-D-galactosyl-D-glucosylceramide + H2O <=> GM3 + N-Acetyl-D-galactosamine (R04586, EC 3.2.1.52). Catalysed by hexosaminidase: A0U92_03840.
  5-Hydroxykynurenamine <=> 5-Hydroxykynurenine. 5-Hydroxykynurenamine + CO2 <=> 5-Hydroxykynurenine (R04909, EC 4.1.1.28). Catalysed by aromatic-L-amino-acid/L-tryptophan decarboxylase: A0U92_08505.
  L-Selenocystathionine <=> Selenohomocysteine. L-Selenocystathionine + H2O <=> Selenohomocysteine + Ammonia + Pyruvate (R04941, EC 4.4.1.13). Catalysed by cysteine-S-conjugate beta-lyase: A0U92_00410.
  Selenohomocysteine <=> L-Selenomethionine. Selenohomocysteine + 5-Methyltetrahydropteroyltri-L-glutamate <=> L-Selenomethionine + Tetrahydropteroyltri-L-glutamate (R09365, EC 2.1.1.13, 2.1.1.14). Catalysed by 5-methyltetrahydrofolate--homocysteine methyltransferase: A0U92_14175; 5-methyltetrahydropteroyltriglutamate--homocysteine methyltransferase: A0U92_01045.
  L-Selenomethionine <=> Selenomethionyl-tRNA(Met). ATP + L-Selenomethionine + tRNA(Met) <=> AMP + Diphosphate + Selenomethionyl-tRNA(Met) (R04773, EC 6.1.1.10). Catalysed by methionyl-tRNA synthetase: A0U92_08250.
  GA2 <=> Lactosylceramide. GA2 + H2O <=> Lactosylceramide + N-Acetyl-D-galactosamine (R03492, EC 3.2.1.52). Catalysed by hexosaminidase: A0U92_03840.
  2',3'-Cyclic GMP <=> Guanosine 3'-phosphate. 2',3'-Cyclic GMP + H2O <=> Guanosine 3'-phosphate (R05135, EC 3.1.4.16). Catalysed by 2',3'-cyclic-nucleotide 2'-phosphodiesterase / 3'-nucleotidase: A0U92_13215; 2',3'-cyclic-nucleotide 2'-phosphodiesterase: A0U92_08600.
  Guanosine 3'-phosphate <=> Guanosine. Guanosine 3'-phosphate + H2O <=> Guanosine + Orthophosphate (R02148, EC 3.1.3.6). Catalysed by 2',3'-cyclic-nucleotide 2'-phosphodiesterase / 3'-nucleotidase: A0U92_13215.
  Ethanol <=> Acetaldehyde. Ethanol + 2 Ferricytochrome c <=> 2 Ferrocytochrome c + Acetaldehyde + 2 H+ (R05198, EC 1.1.2.8). Catalysed by alcohol dehydrogenase (cytochrome c): A0U92_15830.
  trans-3-Chloroallyl aldehyde <=> trans-3-Chloro-2-propene-1-ol. trans-3-Chloro-2-propene-1-ol + NAD+ <=> trans-3-Chloroallyl aldehyde + NADH + H+ (R05233, EC 1.1.1.1). Catalysed by S-(hydroxymethyl)glutathione dehydrogenase / alcohol dehydrogenase: A0U92_04530; alcohol dehydrogenase, propanol-preferring: A0U92_02260, A0U92_05840, A0U92_07920.
  cis-3-Chloroallyl aldehyde <=> cis-3-Chloro-2-propene-1-ol. cis-3-Chloro-2-propene-1-ol + NAD+ <=> cis-3-Chloroallyl aldehyde + NADH + H+ (R05234, EC 1.1.1.1). Catalysed by S-(hydroxymethyl)glutathione dehydrogenase / alcohol dehydrogenase: A0U92_04530; alcohol dehydrogenase, propanol-preferring: A0U92_02260, A0U92_05840, A0U92_07920.
  Chloroacetaldehyde <=> 2-Chloroethanol. 2-Chloroethanol + 2 Ferricytochrome c <=> Chloroacetaldehyde + 2 Ferrocytochrome c + 2 H+ (R05285, EC 1.1.2.8). Catalysed by alcohol dehydrogenase (cytochrome c): A0U92_15830.
  Chloroacetic acid <=> Glycolate. Chloroacetic acid + H2O <=> Glycolate + Hydrochloric acid (R05287, EC 3.8.1.3). Catalysed by haloacetate dehalogenase: A0U92_08510.
  cis-2-Chloro-4-carboxymethylenebut-2-en-1,4-olide <=> 2-Chloromaleylacetate. cis-2-Chloro-4-carboxymethylenebut-2-en-1,4-olide + H2O <=> 2-Chloromaleylacetate (R05511, EC 3.1.1.45). Catalysed by carboxymethylenebutenolidase: A0U92_05045.
  1-Carboxybiuret <=> Urea-1,3-dicarboxylate. 1-Carboxybiuret + H2O <=> Urea-1,3-dicarboxylate + Ammonia (R12333, EC 3.5.1.131). Catalysed by 1-carboxybiuret hydrolase: A0U92_07820.
  Biuret <=> Urea-1-carboxylate. Biuret + H2O <=> Urea-1-carboxylate + Ammonia (R05563, EC 3.5.1.84). Catalysed by biuret amidohydrolase: A0U92_12705.
  L-Allothreonine <=> Glycine. L-Allothreonine <=> Glycine + Acetaldehyde (R06171, EC 4.1.2.48). Catalysed by threonine aldolase: A0U92_00080.
  D-Sorbitol <=> L-Sorbose. D-Sorbitol + NADP+ <=> L-Sorbose + NADPH + H+ (R07346, EC 1.1.1.289). Catalysed by sorbose reductase: A0U92_16660.
  4-Fluoromuconolactone <=> 2-Maleylacetate. 4-Fluoromuconolactone + H2O <=> 2-Maleylacetate + Hydrofluoric acid (R08121, EC 3.1.1.45). Catalysed by carboxymethylenebutenolidase: A0U92_05045.
  Ethanol <=> Acetaldehyde. Ethanol + Ubiquinone <=> Acetaldehyde + Ubiquinol (R09479, EC 1.1.5.5). Catalysed by alcohol dehydrogenase (quinone), dehydrogenase subunit: A0U92_12090; alcohol dehydrogenase (quinone), cytochrome c subunit: A0U92_12095, A0U92_13970, A0U92_15155.
  Linamarin <=> Acetone cyanohydrin. Linamarin + H2O <=> Acetone cyanohydrin + beta-D-Glucose (R10040, EC 3.2.1.21). Catalysed by beta-glucosidase: A0U92_13925.
  L-Allothreonine <=> L-2-Amino-3-oxobutanoic acid. L-Allothreonine + NADP+ <=> L-2-Amino-3-oxobutanoic acid + NADPH + H+ (R10851, EC 1.1.1.381). Catalysed by 3-hydroxy acid dehydrogenase / malonic semialdehyde reductase: A0U92_02250.
  (S)-2-Aminobutanoate <=> 2-Oxobutanoate. (S)-2-Aminobutanoate + 2-Oxoglutarate <=> 2-Oxobutanoate + L-Glutamate (R10991, EC 2.6.1.42). Catalysed by branched-chain amino acid aminotransferase: A0U92_08540.
  (S)-2-Aminobutanoate <=> gamma-L-Glutamyl-L-2-aminobutyrate. ATP + L-Glutamate + (S)-2-Aminobutanoate <=> ADP + Orthophosphate + gamma-L-Glutamyl-L-2-aminobutyrate (R10993, EC 6.3.2.2). Catalysed by glutamate---cysteine ligase: A0U92_13210.
  gamma-L-Glutamyl-L-2-aminobutyrate <=> Ophthalmate. ATP + gamma-L-Glutamyl-L-2-aminobutyrate + Glycine <=> ADP + Orthophosphate + Ophthalmate (R10994, EC 6.3.2.3). Catalysed by glutathione synthase: A0U92_11820.
  Oxamate <=> Oxalate. Oxamate + H2O <=> Oxalate + Ammonia (R11617, EC 3.5.1.126). Catalysed by oxamate amidohydrolase: A0U92_02285, A0U92_10790.
  H. pylori KDO2-lipid IVA <=> Stearoyl-KDO2-lipid IVA. Octadecanoyl-[acyl-carrier protein] + H. pylori KDO2-lipid IVA <=> Stearoyl-KDO2-lipid IVA + Acyl-carrier protein (R12193, EC 2.3.1.-). Catalysed by Kdo2-lipid IVA lauroyltransferase/acyltransferase: A0U92_05820, A0U92_13000.
  Acyl-[acyl-carrier protein] <=> Acyl phosphate. Acyl-[acyl-carrier protein] + Orthophosphate <=> Acyl phosphate + Acyl-carrier protein (R12240, EC 2.3.1.274). Catalysed by phosphate acyltransferase: A0U92_14080.
  Daidzin <=> Daidzein. Daidzin + H2O <=> Daidzein + beta-D-Glucose (R13051, EC 3.2.1.21). Catalysed by beta-glucosidase: A0U92_13925.
  Acyl-[acyl-carrier protein] + Malonyl-[acyl-carrier protein] <=> 3-Oxoacyl-[acyl-carrier protein] + CO2 + Acyl-carrier protein (R02768, EC 2.3.1.179). Catalysed by 3-oxoacyl-[acyl-carrier-protein] synthase II: A0U92_06300.

Other genes on the map
  A0U92_00355: ubiquinol-cytochrome C reductase [K00410]
  A0U92_10565: ubiquinol-cytochrome c reductase iron-sulfur subunit [K00411; EC 7.1.1.8]
  A0U92_00360: ubiquinol-cytochrome C reductase [K00413]
  A0U92_10560: ubiquinol-cytochrome C reductase [K00413]
  A0U92_07600: F0F1 ATP synthase subunit A [K02108]
  A0U92_07610: ATP synthase F0 subunit B' [K02109]
  A0U92_07615: ATP synthase subunit B [K02109]
  A0U92_13365: ATP synthase subunit alpha [K02111; EC 7.1.2.2, 7.2.2.1]
  A0U92_13355: ATP synthase subunit beta [K02112; EC 7.1.2.2, 7.2.2.1]
  A0U92_13370: ATP synthase F0F1 subunit delta [K02113]
  A0U92_13350: ATP synthase subunit epsilon [K02114]
  A0U92_13360: F0F1 ATP synthase subunit gamma [K02115]
  A0U92_07605: ATP synthase subunit C [K02128]
  A0U92_11810: hypothetical protein [K02274; EC 7.1.1.9]
  A0U92_12070: cytochrome o ubiquinol oxidase subunit III [K02299]
  A0U92_12065: cytochrome o ubiquinol oxidase subunit IV [K02300]
  A0U92_04960: heptosyltransferase [K02849; EC 2.4.99.25]
  A0U92_04035: cell division protein FtsI [K03587; EC 3.4.16.4]
  A0U92_12425: pyridine nucleotide-disulfide oxidoreductase [K03885; EC 1.6.5.9]
  A0U92_05115: penicillin-binding protein [K05366; EC 2.4.99.28, 3.4.16.4]
  A0U92_10220: penicillin-binding protein 2 [K05515; EC 3.4.16.4]
  A0U92_08265: D-alanyl-D-alanine carboxypeptidase [K07258; EC 3.4.16.4]
  A0U92_06855: cytochrome C [K08738]
  A0U92_00070: sugar isomerase [K18479; EC 5.3.1.31]

Name of this pathway: Metabolic pathways - Acetobacter aceti
KEGG pathway aace01100

Modules complete in this genome
  Valine/isoleucine biosynthesis, pyruvate => valine / 2-oxobutanoate => isoleucine (M00019)
  Serine biosynthesis, glycerate-3P => serine (M00020)
  Cysteine biosynthesis, serine => cysteine (M00021)
  Shikimate pathway, phosphoenolpyruvate + erythrose-4P => chorismate (M00022)
  Tryptophan biosynthesis, chorismate => tryptophan (M00023)
  Histidine biosynthesis, PRPP => histidine (M00026)
  Ornithine biosynthesis, glutamate => ornithine (M00028)
  Pyrimidine degradation, uracil => beta-alanine, thymine => 3-aminoisobutanoate (M00046)
  De novo purine biosynthesis, PRPP + glutamine => IMP (M00048)
  Adenine ribonucleotide biosynthesis, IMP => ADP,ATP (M00049)
  Guanine ribonucleotide biosynthesis, IMP => GDP,GTP (M00050)
  Pyrimidine ribonucleotide biosynthesis, UMP => UDP/UTP,CDP/CTP (M00052)
  Deoxyribonucleotide biosynthesis, ADP/GDP/CDP/UDP => dATP/dGTP/dCTP/dUTP (M00053)
  Succinate dehydrogenase, prokaryotes (M00149)
  Citrate cycle, first carbon oxidation, oxaloacetate => 2-oxoglutarate (M00010)
  Glycolysis, core module involving three-carbon compounds (M00002)
  Pentose phosphate pathway (Pentose phosphate cycle) (M00004)
  PRPP biosynthesis, ribose-5P => PRPP (M00005)
  Pentose phosphate pathway, oxidative phase, glucose-6P => ribulose-5P (M00006)
  NAD biosynthesis, aspartate => quinolinate => NAD (M00115)
  Glutathione biosynthesis, glutamate => glutathione (M00118)
  Pentose phosphate pathway, non-oxidative phase, fructose-6P => ribose-5P (M00007)
  Entner-Doudoroff pathway, glucose-6P => glyceraldehyde-3P + pyruvate (M00008)
  Proline biosynthesis, glutamate => proline (M00015)
  Lysine biosynthesis, succinyl-DAP pathway, aspartate => lysine (M00016)
  Threonine biosynthesis, aspartate => homoserine => threonine (M00018)
  Coenzyme A biosynthesis, pantothenate => CoA (M00120)
  Cobalamin biosynthesis, cobyrinate a,c-diamide => cobalamin (M00122)
  Biotin biosynthesis, pimeloyl-ACP/CoA => biotin (M00123)
  Assimilatory sulfate reduction, sulfate => H2S (M00176)
  Cytochrome bc1 complex respiratory unit (M00151)
  Betaine biosynthesis, choline => betaine (M00555)
  Glycine cleavage system (M00621)
  Cytochrome o ubiquinol oxidase (M00417)
  Isoleucine biosynthesis, threonine => 2-oxobutanoate => isoleucine (M00570)
  Pimeloyl-ACP biosynthesis, BioC-BioH pathway, malonyl-ACP => pimeloyl-ACP (M00572)
  Leucine biosynthesis, 2-oxoisovalerate => 2-oxoisocaproate (M00432)
  Fatty acid biosynthesis, initiation (M00082)
  Fatty acid biosynthesis, elongation (M00083)
  Pyruvate oxidation, pyruvate => acetyl-CoA (M00307)
  Phosphatidylcholine (PC) biosynthesis, PE => PC (M00091)
  Phosphatidylethanolamine (PE) biosynthesis, PA => PS => PE (M00093)
  CAM (Crassulacean acid metabolism), light (M00169)
  Arginine biosynthesis, ornithine => arginine (M00844)
  dTDP-L-Rha biosynthesis, Glc-1P => dTDP-L-Rha (M00793)
  Lipoic acid biosynthesis, plants and bacteria, octanoyl-ACP => dihydrolipoyl-E2/H (M00881)
  Molybdenum cofactor biosynthesis, GTP => molybdenum cofactor (M00880)
  Pyrimidine deoxyribonucleotide biosynthesis, UDP => dTTP (M00938)
  Betaine degradation, bacteria, betaine => pyruvate (M00975)
  Proline degradation, proline => glutamate (M00970)
  UDP-GlcNAc biosynthesis, prokaryotes, Fru-6P => UDP-GlcNAc (M00909)
  UDP-MurNAc biosynthesis, Fru-6P => UDP-MurNAc (M00995)
  PreQ1 biosynthesis, GTP => 7-Aminomethyl-7-deazaguanine (M00988)
  UDP-GlcA/GalA biosynthesis, UDP-Glc => UDP-GlcA => UDP-GalA (M00999)
  UDP-Galf biosynthesis, UDP-Glc => UDP-Galf (M01004)
  Methylcitrate cycle (M00982)
  GDP-Man biosynthesis, Fru-6P => GDP-Man (M01000)

Related pathways
  Glycolysis / Gluconeogenesis; Citrate cycle (TCA cycle); Pentose phosphate pathway; Pentose and glucuronate interconversions; Fructose and mannose metabolism; Galactose metabolism; Ascorbate and aldarate metabolism; Fatty acid biosynthesis; Ubiquinone and other terpenoid-quinone biosynthesis; Oxidative phosphorylation; Arginine biosynthesis; Purine metabolism; Pyrimidine metabolism; Alanine, aspartate and glutamate metabolism; Glycine, serine and threonine metabolism; Monobactam biosynthesis; Cysteine and methionine metabolism; Valine, leucine and isoleucine degradation; Valine, leucine and isoleucine biosynthesis; Lysine biosynthesis; Lysine degradation; Arginine and proline metabolism; Carbapenem biosynthesis; Histidine metabolism; Tyrosine metabolism; Phenylalanine metabolism; Chlorocyclohexane and chlorobenzene degradation; Benzoate degradation; Fluorobenzoate degradation; Tryptophan metabolism; Phenylalanine, tyrosine and tryptophan biosynthesis; Novobiocin biosynthesis; beta-Alanine metabolism; Selenocompound metabolism; Cyanoamino acid metabolism; D-Amino acid metabolism; Glutathione metabolism; Starch and sucrose metabolism; Other glycan degradation; Amino sugar and nucleotide sugar metabolism; Streptomycin biosynthesis; Polyketide sugar unit biosynthesis; Acarbose and validamycin biosynthesis; Lipopolysaccharide biosynthesis; O-Antigen nucleotide sugar biosynthesis; Exopolysaccharide biosynthesis; Peptidoglycan biosynthesis; Teichoic acid biosynthesis; Glycerolipid metabolism; Inositol phosphate metabolism; Glycerophospholipid metabolism; Sphingolipid metabolism; Pyruvate metabolism; Toluene degradation; Chloroalkane and chloroalkene degradation; Naphthalene degradation; Glyoxylate and dicarboxylate metabolism; Nitrotoluene degradation; Propanoate metabolism; Butanoate metabolism; C5-Branched dibasic acid metabolism; One carbon pool by folate; Methane metabolism; Carbon fixation by Calvin cycle; Other carbon fixation pathways; Thiamine metabolism; Riboflavin metabolism; Vitamin B6 metabolism; Nicotinate and nicotinamide metabolism; Pantothenate and CoA biosynthesis; Biotin metabolism; Lipoic acid metabolism; Folate biosynthesis; Atrazine degradation; Porphyrin metabolism; Terpenoid backbone biosynthesis; Carotenoid biosynthesis; Sesquiterpenoid and triterpenoid biosynthesis; Nitrogen metabolism; Sulfur metabolism; Degradation of flavonoids; Biosynthesis of various plant secondary metabolites
